One subsystem of Lactobacillus rhamnosus strain Lrh16 (Tjmoutinho/Lactobacillus), a genome-scale metabolic model of Lacticaseibacillus rhamnosus: 12 reactions and 5 genes.
The model file names no subsystems; reactions are grouped by the subsystem or pathway that their identifiers have in BiGG, VMH, KEGG or MetaCyc, so a group may be only a fragment of its pathway.

reaction | equation | compartment | EC | gene rule | PMID
[Acyl-carrier-protein] acetyltransferase | CoA + H+ + hexadecanoyl-acp ⇌ Palmitoyl-CoA + ACP | cytosol | - | 47715_._166_._peg_._291 | -
Malonyl-CoA:[acyl-carrier-protein] S-malonyltransferase | H+ + Malonyl-CoA + ACP ⇌ CoA + Malonyl-acyl-carrierprotein- | cytosol | 2.3.1.39, 2.3.1.85, 2.3.1.86 | 47715_._166_._peg_._291 | -
butyryl-[acyl-carrier protein]:malonyl-[acyl-carrier-protein] C-acyltransferase (decarboxylating) | Butyryl-ACP + Malonyl-acyl-carrierprotein- → CO2 + 3-Oxohexanoyl-[acp] + ACP | cytosol | 2.3.1.179, 2.3.1.180, 2.3.1.41 | 47715_._166_._peg_._288 and 47715_._166_._peg_._293 | -
acetyl-CoA:[acyl-carrier-protein] S-acetyltransferase | Acetyl-CoA + ACP ⇌ CoA + Acetyl-ACP | cytosol | 2.3.1.179, 2.3.1.180, 2.3.1.38 | 47715_._166_._peg_._288 and 47715_._166_._peg_._293 | -
Acyl-[acyl-carrier-protein]:malonyl-[acyl-carrier-protein] C-acyltransferase (decarboxylating) | Malonyl-acyl-carrierprotein- + Acetyl-ACP → CO2 + Acetoacetyl-ACP + ACP | cytosol | 2.3.1.179, 2.3.1.180, 2.3.1.41 | 47715_._166_._peg_._288 and 47715_._166_._peg_._293 | -
hexanoyl-[acyl-carrier protein]:malonyl-[acyl-carrier-protein] C-acyltransferase (decarboxylating) | H+ + Hexanoyl-ACP + Malonyl-acyl-carrierprotein- → CO2 + 3-oxooctanoyl-acp + ACP | cytosol | 2.3.1.179, 2.3.1.180, 2.3.1.41 | 47715_._166_._peg_._288 and 47715_._166_._peg_._293 | -
Decanoyl-[acyl-carrier protein]:malonyl-[acyl-carrier-protein] C-acyltransferase (decarboxylating) | Decanoyl-ACP + Malonyl-acyl-carrierprotein- → CO2 + 3-oxododecanoyl-acp + ACP | cytosol | 2.3.1.179, 2.3.1.180, 2.3.1.41 | 47715_._166_._peg_._288 and 47715_._166_._peg_._293 | -
dodecanoyl-[acyl-carrier-protein]:malonyl-[acyl-carrier-protein] C-acyltransferase (decarboxylating) | Dodecanoyl-ACP + Malonyl-acyl-carrierprotein- → CO2 + 3-oxotetradecanoyl-acp + ACP | cytosol | 2.3.1.179, 2.3.1.180, 2.3.1.41 | 47715_._166_._peg_._288 and 47715_._166_._peg_._293 | -
Tetradecanoyl-[acyl-carrier protein]:malonyl-[acyl-carrier-protein] C-acyltransferase (decarboxylating) | Myristoyl-ACP + Malonyl-acyl-carrierprotein- → CO2 + 3-oxohexadecanoyl-acp + ACP | cytosol | 2.3.1.179, 2.3.1.180, 2.3.1.41 | 47715_._166_._peg_._288 and 47715_._166_._peg_._293 | -
Octanoyl-[acyl-carrier protein]:malonyl-[acyl-carrier-protein] C-acyltransferase (decarboxylating) | Octanoyl-ACP + Malonyl-acyl-carrierprotein- → CO2 + 3-oxodecanoyl-acp + ACP | cytosol | 2.3.1.179, 2.3.1.180, 2.3.1.41 | 47715_._166_._peg_._288 and 47715_._166_._peg_._293 | -
Palmitate:CoA ligase (AMP-forming) | ATP + CoA + Palmitate → PPi + AMP + H+ + Palmitoyl-CoA | cytosol | 6.2.1.3 | 47715_._166_._peg_._817 | -
Acetyl-CoA:carbon-dioxide ligase (ADP-forming) | ATP + Acetyl-CoA + H2CO3 ⇌ ADP + Phosphate + H+ + Malonyl-CoA | cytosol | 6.4.1.2 | 47715_._166_._peg_._506 | -

Genes: 47715_._166_._peg_._288, 47715_._166_._peg_._293, 47715_._166_._peg_._291, 47715_._166_._peg_._817, 47715_._166_._peg_._506

Subsystem: Fatty acid biosynthesis